bin29.mdl (vicru93/Community-scale-metabolic-modelling-in-AD): Valine, leucine and isoleucine degradation
Organism: an organism or community that the file does not name
10 reactions and 7 genes.
The model file names no subsystems; reactions are grouped by the subsystem or pathway that their identifiers have in BiGG, VMH, KEGG or MetaCyc, so a group may be only a fragment of its pathway.

reaction | equation | compartment | EC | gene rule | PMID
rxn01355_c0: Propanoyl-CoA:carbon-dioxide ligase (ADP-forming) | ATP + Propionyl-CoA + H2CO3 -> ADP + Phosphate + H+ + D-methylmalonyl-CoA | cytosol | 6.4.1.3 | bin29.fa_assembly.RAST.CDS.471 and bin29.fa_assembly.RAST.CDS.1564 | -
rxn01575_c0: L-Isoleucine:2-oxoglutarate aminotransferase | 2-Oxoglutarate + L-Isoleucine <-> L-Glutamate + 3MOP | cytosol | 2.6.1.42 | bin29.fa_assembly.RAST.CDS.570_mRNA and bin29.fa_assembly.RAST.CDS.570 and bin29.fa_assembly.RAST.CDS.589_mRNA and bin29.fa_assembly.RAST.CDS.589 | -
rxn00903_c0: L-Valine:2-oxoglutarate aminotransferase | 2-Oxoglutarate + L-Valine <-> L-Glutamate + 3-Methyl-2-oxobutanoate | cytosol | 2.6.1.6, 2.6.1.42 | bin29.fa_assembly.RAST.CDS.570_mRNA and bin29.fa_assembly.RAST.CDS.570 and bin29.fa_assembly.RAST.CDS.589_mRNA and bin29.fa_assembly.RAST.CDS.589 | -
rxn00806_c0: L-Leucine:2-oxoglutarate aminotransferase | 2-Oxoglutarate + L-Leucine <-> L-Glutamate + 4MOP | cytosol | 2.6.1.6, 2.6.1.42, 2.6.1.67 | bin29.fa_assembly.RAST.CDS.570_mRNA and bin29.fa_assembly.RAST.CDS.570 and bin29.fa_assembly.RAST.CDS.589_mRNA and bin29.fa_assembly.RAST.CDS.589 | -
rxn07432_c0: rxn07432 | TPP + H+ + 4MOP -> CO2 + 3-Methyl-1-hydroxybutyl-TPP | cytosol | 1.2.4.4 | bin29.fa_assembly.RAST.CDS.2761 | -
rxn07433_c0: rxn07433 | Lipoamide + 3-Methyl-1-hydroxybutyl-TPP <-> TPP + S-(3-Methylbutanoyl)-dihydrolipoamide-E | cytosol | 1.2.4.4 | bin29.fa_assembly.RAST.CDS.2761 | -
rxn07431_c0: rxn07431 | Lipoamide + 2-Methyl-1-hydroxypropyl-TPP <-> TPP + S-(2-Methylpropionyl)-dihydrolipoamide | cytosol | 1.2.4.4 | bin29.fa_assembly.RAST.CDS.2761 | -
rxn07434_c0: rxn07434 | TPP + H+ + 3MOP -> CO2 + 2-Methyl-1-hydroxybutyl-TPP | cytosol | 1.2.4.4 | bin29.fa_assembly.RAST.CDS.2761 | -
rxn07435_c0: rxn07435 | Lipoamide + 2-Methyl-1-hydroxybutyl-TPP <-> TPP + S-(2-Methylbutanoyl)-dihydrolipoamide-E | cytosol | 1.2.4.4 | bin29.fa_assembly.RAST.CDS.2761 | -
rxn07430_c0: rxn07430 | TPP + H+ + 3-Methyl-2-oxobutanoate -> CO2 + 2-Methyl-1-hydroxypropyl-TPP | cytosol | 1.2.4.4 | bin29.fa_assembly.RAST.CDS.2761 | -

Genes: bin29.fa_assembly.RAST.CDS.2761, bin29.fa_assembly.RAST.CDS.471, bin29.fa_assembly.RAST.CDS.1564, bin29.fa_assembly.RAST.CDS.570_mRNA, bin29.fa_assembly.RAST.CDS.570, bin29.fa_assembly.RAST.CDS.589_mRNA, bin29.fa_assembly.RAST.CDS.589